Folate Metabolism in Salmonella enterica subsp. enterica serovar Typhimurium str. LT2
Subsystem of Salmonella_FBA (paus-5/FBA_with_cobra), a genome-scale metabolic model of Salmonella enterica subsp. enterica serovar Typhimurium str. LT2. It holds 7 reactions and 8 genes.
The model file names no subsystems; reactions are grouped by the subsystem or pathway that their identifiers have in BiGG, VMH, KEGG or MetaCyc, so a group may be only a fragment of its pathway.

1. dihydroneopterin aldolase
   Dihydroneopterin => 6-hydroxymethyl-dihydropterin + Glycolaldehyde  (cytoplasm)
   Genes: folB

2. Glycolaldehyde dehydrogenase, EC 1.2.1.21
   Glycolaldehyde + H2O + NAD => Glycolate + 2 H + NADH  (cytoplasm)

3. formyltetrahydrofolate deformylase, EC 3.5.1.10
   10-Formyltetrahydrofolate + H2O => Formate + H + 5-6-7-8-Tetrahydrofolate  (cytoplasm)
   Genes: purU

4. Glycine Cleavage System, EC 1.4.4.2, 1.8.1.4, 2.1.2.10
   Glycine + NAD + 5-6-7-8-Tetrahydrofolate => CO2 + 5-10-Methylenetetrahydrofolate + NADH + Ammonium  (cytoplasm)
   Genes: gcvH and gcvP and gcvT and lpdA

5. methylenetetrahydrofolate dehydrogenase NADP, EC 1.5.1.5
   5-10-Methylenetetrahydrofolate + NADP <=> 5-10-Methenyltetrahydrofolate + NADPH  (cytoplasm)
   Genes: folD

6. methenyltetrahydrofolate cyclohydrolase, EC 1.5.1.15, 3.5.4.9
   H2O + 5-10-Methenyltetrahydrofolate <=> 10-Formyltetrahydrofolate + H  (cytoplasm)
   Genes: folD

7. 5 10 methylenetetrahydrofolate reductase NADH, EC 1.5.1.20
   2 H + 5-10-Methylenetetrahydrofolate + NADH => 5-Methyltetrahydrofolate + NAD  (cytoplasm)
   Genes: metF

Genes: folB, purU, gcvH, gcvP, gcvT, lpdA, folD, metF